superpathway of chorismate metabolism in Lactiplantibacillus plantarum
Subsystem of Lactobacillus plantarum strain RI-012 (Tjmoutinho/Lactobacillus), a genome-scale metabolic model of Lactiplantibacillus plantarum. It holds 3 reactions and 3 genes.
The model file names no subsystems; reactions are grouped by the subsystem or pathway that their identifiers have in BiGG, VMH, KEGG or MetaCyc, so a group may be only a fragment of its pathway.

reaction | equation | compartment | EC | gene rule | PMID
GTP 7,8-8,9-dihydrolase | H2O + GTP -> Formate + H+ + 7,8-Dihydroneopterin 3'-triphosphate | cytosol | 3.5.4.16 | 1590_._359_._peg_._2663 or (1590_._359_._peg_._1677 or 1590_._359_._peg_._3009) | -
1,4-dihydroxy-2-naphthoate octaprenyltransferase | 1-4-Dihydroxy-2-naphthoate + Farnesylfarnesylgeraniol -> CO2 + PPi + 2-Demethylmenaquinol 8 | cytosol | 2.5.1.74 | - | -
S-adenosylmethione:2-demthylmenaquinole methyltransferase (menaquinone 8) | S-Adenosyl-L-methionine + 2-Demethylmenaquinol 8 -> S-Adenosyl-homocysteine + H+ + Menaquinol 8 | cytosol | 2.1.1.163 | - | -